Folate biosynthesis - Rahnella aceris ZF458
KEGG pathway race00790
Organism: Rahnella aceris ZF458 (Prokaryotes > Bacteria > Enterobacteria > Rahnella)
Genes are placed on KEGG's reference pathway by orthology. The organism may not use every step.
Class: Metabolism > Metabolism of cofactors and vitamins

Tetrahydrofolate biosynthesis, GTP => THF (module M00126, complete in this genome)
1) GTP => Formamidopyrimidine nucleoside triphosphate. GTP + H2O <=> Formamidopyrimidine nucleoside triphosphate (R00428, EC 3.5.4.16). Catalysed by GTP cyclohydrolase IA: folE (JHW33_01525).
2) Formamidopyrimidine nucleoside triphosphate => 2,5-Diaminopyrimidine nucleoside triphosphate. Formamidopyrimidine nucleoside triphosphate + H2O <=> 2,5-Diaminopyrimidine nucleoside triphosphate + Formate (R05046, EC 3.5.4.16). Catalysed by GTP cyclohydrolase IA: folE.
3) 2,5-Diaminopyrimidine nucleoside triphosphate <=> 2,5-Diamino-6-(5'-triphosphoryl-3',4'-trihydroxy-2'-oxopentyl)-amino-4-oxopyrimidine (R05048, EC 3.5.4.16). Catalysed by GTP cyclohydrolase IA: folE.
4) 2,5-Diamino-6-(5'-triphosphoryl-3',4'-trihydroxy-2'-oxopentyl)-amino-4-oxopyrimidine => 7,8-Dihydroneopterin 3'-triphosphate. 7,8-Dihydroneopterin 3'-triphosphate + H2O <=> 2,5-Diamino-6-(5'-triphosphoryl-3',4'-trihydroxy-2'-oxopentyl)-amino-4-oxopyrimidine (R04639, EC 3.5.4.16). Catalysed by GTP cyclohydrolase IA: folE.
5) 7,8-Dihydroneopterin 3'-triphosphate => Dihydroneopterin phosphate. 7,8-Dihydroneopterin 3'-triphosphate + H2O <=> Dihydroneopterin phosphate + Diphosphate (R04638, EC 3.6.1.67). Catalysed by dihydroneopterin triphosphate diphosphatase: nudB (JHW33_02790).
6) Dihydroneopterin phosphate => 7,8-Dihydroneopterin. Reaction R04621. No gene is listed for this step.
* Alternative to steps 5-6: 7,8-Dihydroneopterin 3'-triphosphate => 7,8-Dihydroneopterin. 7,8-Dihydroneopterin 3'-triphosphate + 3 H2O <=> 7,8-Dihydroneopterin + 3 Orthophosphate (R04620, EC 3.1.3.1). Catalysed by alkaline phosphatase: phoA (JHW33_06935).
7) 7,8-Dihydroneopterin => 6-(Hydroxymethyl)-7,8-dihydropterin. 7,8-Dihydroneopterin <=> Glycolaldehyde + 6-(Hydroxymethyl)-7,8-dihydropterin (R03504, EC 4.1.2.25). Catalysed by 7,8-dihydroneopterin aldolase/epimerase/oxygenase: folB (JHW33_19690).
8) 6-(Hydroxymethyl)-7,8-dihydropterin => 6-Hydroxymethyl-7,8-dihydropterin diphosphate. ATP + 6-(Hydroxymethyl)-7,8-dihydropterin <=> AMP + 6-Hydroxymethyl-7,8-dihydropterin diphosphate (R03503, EC 2.7.6.3). Catalysed by 2-amino-4-hydroxy-6-hydroxymethyldihydropteridine diphosphokinase: folK (JHW33_12545).
9) From the product of step 7: 6-(Hydroxymethyl)-7,8-dihydropterin => Dihydropteroate. 6-(Hydroxymethyl)-7,8-dihydropterin + 4-Aminobenzoate <=> Dihydropteroate + H2O (R03066, EC 2.5.1.15). Catalysed by dihydropteroate synthase: folP (JHW33_19045).
10) From the product of step 8: 6-Hydroxymethyl-7,8-dihydropterin diphosphate => Dihydropteroate. 6-Hydroxymethyl-7,8-dihydropterin diphosphate + 4-Aminobenzoate <=> Diphosphate + Dihydropteroate (R03067, EC 2.5.1.15). Catalysed by dihydropteroate synthase: folP.
11) Dihydropteroate => Dihydrofolate. ATP + Dihydropteroate + L-Glutamate <=> ADP + Orthophosphate + Dihydrofolate (R02237, EC 6.3.2.12, 6.3.2.17). Catalysed by dihydrofolate synthase / folylpolyglutamate synthase: folC (JHW33_00665).
12) Dihydrofolate <=> Tetrahydrofolate. Tetrahydrofolate + NAD+ <=> Dihydrofolate + NADH + H+ (R00936, EC 1.5.1.3). Catalysed by dihydrofolate reductase: folA (JHW33_13050). Alternatively: Tetrahydrofolate + NADP+ <=> Dihydrofolate + NADPH + H+ (R00939, EC 1.5.1.3). Catalysed by dihydrofolate reductase: folA.

PreQ1 biosynthesis, GTP => 7-Aminomethyl-7-deazaguanine (module M00988, complete in this genome)
1) GTP => Formamidopyrimidine nucleoside triphosphate. Reaction R00428 (folE), as in step 1 of module M00126.
2) Formamidopyrimidine nucleoside triphosphate => 2,5-Diaminopyrimidine nucleoside triphosphate. Reaction R05046 (folE), as in step 2 of module M00126.
3) 2,5-Diaminopyrimidine nucleoside triphosphate => 2,5-Diamino-6-(5'-triphosphoryl-3',4'-trihydroxy-2'-oxopentyl)-amino-4-oxopyrimidine. Reaction R05048 (folE), as in step 3 of module M00126.
4) 2,5-Diamino-6-(5'-triphosphoryl-3',4'-trihydroxy-2'-oxopentyl)-amino-4-oxopyrimidine => 7,8-Dihydroneopterin 3'-triphosphate. Reaction R04639 (folE), as in step 4 of module M00126.
5) 7,8-Dihydroneopterin 3'-triphosphate => 6-Carboxy-5,6,7,8-tetrahydropterin. 7,8-Dihydroneopterin 3'-triphosphate + H2O <=> 6-Carboxy-5,6,7,8-tetrahydropterin + Acetaldehyde + Triphosphate (R09959, EC 4.1.2.50). Catalysed by 6-pyruvoyltetrahydropterin/6-carboxytetrahydropterin synthase: queD (JHW33_19945).
6) 6-Carboxy-5,6,7,8-tetrahydropterin => 7-Carboxy-7-carbaguanine. 6-Carboxy-5,6,7,8-tetrahydropterin <=> 7-Carboxy-7-carbaguanine + Ammonia (R10002, EC 4.3.99.3). Catalysed by 7-carboxy-7-deazaguanine synthase: queE (JHW33_19940).
7) 7-Carboxy-7-carbaguanine => 7-Cyano-7-carbaguanine. 2 ATP + Ammonia + 7-Carboxy-7-carbaguanine <=> 2 AMP + 2 Diphosphate + 7-Cyano-7-carbaguanine (R09978, EC 6.3.4.20). Catalysed by 7-cyano-7-deazaguanine synthase: queC (JHW33_10940).
8) 7-Cyano-7-carbaguanine => 7-Aminomethyl-7-carbaguanine. 7-Aminomethyl-7-carbaguanine + 2 NADP+ <=> 7-Cyano-7-carbaguanine + 2 NADPH + 2 H+ (R07605, EC 1.7.1.13). Catalysed by 7-cyano-7-deazaguanine reductase: queF (JHW33_20945).

Molybdenum cofactor biosynthesis, GTP => molybdenum cofactor (module M00880, complete in this genome)
1) GTP => (8S)-3',8-Cyclo-7,8-dihydroguanosine 5'-triphosphate. GTP + S-Adenosyl-L-methionine + Reduced acceptor <=> (8S)-3',8-Cyclo-7,8-dihydroguanosine 5'-triphosphate + 5'-Deoxyadenosine + L-Methionine + Acceptor (R09394, EC 4.1.99.22). Catalysed by GTP 3',8-cyclase: moaA (JHW33_09625).
2) (8S)-3',8-Cyclo-7,8-dihydroguanosine 5'-triphosphate => Precursor Z. (8S)-3',8-Cyclo-7,8-dihydroguanosine 5'-triphosphate + H2O <=> Precursor Z + Diphosphate (R11372, EC 4.6.1.17). Catalysed by cyclic pyranopterin monophosphate synthase: moaC (JHW33_09615).
3) Precursor Z => Molybdopterin. Precursor Z + 2 Thiocarboxy-[sulfur-carrier protein] <=> Molybdopterin + 2 Sulfur-carrier protein (R09395, EC 2.8.1.12). Catalysed by molybdopterin synthase catalytic subunit: moaE (JHW33_09605).
4) Molybdopterin => Adenylated molybdopterin. ATP + Molybdopterin <=> Diphosphate + Adenylated molybdopterin (R09726, EC 2.7.7.75). Catalysed by molybdopterin adenylyltransferase: moaB (JHW33_09620); molybdopterin adenylyltransferase: mog (JHW33_13170).
5) Adenylated molybdopterin => Molybdoenzyme molybdenum cofactor. Adenylated molybdopterin + Molybdate <=> Molybdoenzyme molybdenum cofactor + AMP + H2O (R09735, EC 2.10.1.1). Catalysed by molybdopterin molybdotransferase: moeA (JHW33_01460).

Further reactions
* GTP => 2,5-Diamino-6-(5-phospho-D-ribosylamino)pyrimidin-4(3H)-one. GTP + 4 H2O <=> Formate + 2,5-Diamino-6-(5-phospho-D-ribosylamino)pyrimidin-4(3H)-one + 2 Orthophosphate (R00425, EC 3.5.4.25). Catalysed by GTP cyclohydrolase II: ribA (JHW33_04175).
* 7,8-Dihydroneopterin 3'-triphosphate => 6-Pyruvoyltetrahydropterin. 7,8-Dihydroneopterin 3'-triphosphate <=> 6-Pyruvoyltetrahydropterin + Triphosphate (R04286, EC 4.2.3.12). Catalysed by 6-pyruvoyltetrahydropterin/6-carboxytetrahydropterin synthase: queD.
* 7,8-Dihydroneopterin => 7,8-Dihydroxanthopterin. 7,8-Dihydroneopterin + Oxygen <=> 7,8-Dihydroxanthopterin + Formate + Glycolaldehyde (R11037, EC 1.13.11.81). Catalysed by 7,8-dihydroneopterin aldolase/epimerase/oxygenase: folB.
* 7,8-Dihydroneopterin <=> 7,8-Dihydromonapterin (R11073, EC 5.1.99.8). Catalysed by 7,8-dihydroneopterin aldolase/epimerase/oxygenase: folB.
* Dihydrofolate <=> Folate. Dihydrofolate + NAD+ <=> Folate + NADH + H+ (R02235, EC 1.5.1.3). Catalysed by dihydrofolate reductase: folA.
* Folate => Tetrahydrofolate. Tetrahydrofolate + 2 NAD+ <=> Folate + 2 NADH + 2 H+ (R00937, EC 1.5.1.3). Catalysed by dihydrofolate reductase: folA.
* Tetrahydrofolate <=> THF-L-glutamate. ATP + Tetrahydrofolate + L-Glutamate <=> ADP + Orthophosphate + THF-L-glutamate (R00942, EC 6.3.2.17). Catalysed by dihydrofolate synthase / folylpolyglutamate synthase: folC.
* Folate => Tetrahydrofolate. Tetrahydrofolate + 2 NADP+ <=> Folate + 2 NADPH + 2 H+ (R00940, EC 1.5.1.3). Catalysed by dihydrofolate reductase: folA.
* Dihydrofolate <=> Folate. Dihydrofolate + NADP+ <=> Folate + NADPH + H+ (R02236, EC 1.5.1.3). Catalysed by dihydrofolate reductase: folA.
* 7,8-Dihydrobiopterin => Tetrahydrobiopterin. Tetrahydrobiopterin + NADP+ <=> 7,8-Dihydrobiopterin + NADPH + H+ (R11765, EC 1.5.1.3). Catalysed by dihydrofolate reductase: folA.
* Molybdoenzyme molybdenum cofactor => Guanylyl molybdenum cofactor. Molybdoenzyme molybdenum cofactor + GTP <=> Guanylyl molybdenum cofactor + Diphosphate (R11581, EC 2.7.7.77). Catalysed by molybdenum cofactor guanylyltransferase: mobA (JHW33_16380).
* Chorismate => 4-Amino-4-deoxychorismate. Chorismate + L-Glutamine <=> 4-Amino-4-deoxychorismate + L-Glutamate (R01716, EC 2.6.1.85). Catalysed by para-aminobenzoate synthetase component II: JHW33_18025; para-aminobenzoate synthetase component I: pabB (JHW33_08660).
* 4-Amino-4-deoxychorismate => 4-Aminobenzoate. 4-Amino-4-deoxychorismate <=> 4-Aminobenzoate + Pyruvate (R05553, EC 4.1.3.38). Catalysed by 4-amino-4-deoxychorismate lyase: pabC (JHW33_08945).
* THF-polyglutamate <=> THF-polyglutamate. ATP + THF-polyglutamate(n) + L-Glutamate <=> ADP + Orthophosphate + THF-polyglutamate(n+1) (R04241, EC 6.3.2.17). Catalysed by dihydrofolate synthase / folylpolyglutamate synthase: folC.

Compounds on the reference map, across all species
GTP; Tetrahydrofolate; 5-Phospho-alpha-D-ribose 1-diphosphate; 4-Hydroxybenzoate; Chorismate; Glycolaldehyde; Dihydrobiopterin; Tetrahydrobiopterin; Dihydrofolate; Folate; 4-Aminobenzoate; Sepiapterin; Dihydropteroate; 5,6,7,8-Tetrahydromethanopterin; 6-(Hydroxymethyl)-7,8-dihydropterin; 2,5-Diamino-6-(5-phospho-D-ribosylamino)pyrimidin-4(3H)-one; Pyrimidodiazepine; 7,8-Dihydrobiopterin; THF-polyglutamate; 6-Pyruvoyltetrahydropterin; 6-Lactoyl-5,6,7,8-tetrahydropterin; 6-Hydroxymethyl-7,8-dihydropterin diphosphate; 7,8-Dihydroneopterin; 7,8-Dihydroneopterin 3'-triphosphate; Formamidopyrimidine nucleoside triphosphate; 2,5-Diaminopyrimidine nucleoside triphosphate; Molybdopterin; Dihydroneopterin phosphate; Neopterin; 7,8-Dihydromethanopterin; 2,5-Diamino-6-(5'-triphosphoryl-3',4'-trihydroxy-2'-oxopentyl)-amino-4-oxopyrimidine; Biopterin; THF-L-glutamate; 4-Amino-4-deoxychorismate; 4a-Hydroxytetrahydrobiopterin; 7-Cyano-7-carbaguanine; 7-Aminomethyl-7-carbaguanine; Molybdoenzyme molybdenum cofactor; Precursor Z; Tetrahydrosarcinapterin; Adenylated molybdopterin; Guanylyl molybdenum cofactor; 6-Carboxy-5,6,7,8-tetrahydropterin; 7-Carboxy-7-carbaguanine; L-threo-Tetrahydrobiopterin; 4-(beta-D-Ribofuranosyl)aniline 5'-phosphate; N-[(7,8-Dihydropterin-6-yl)methyl]-4-(beta-D-ribofuranosyl)aniline 5'-phosphate; 7,8-Dihydroneopterin 2'-phosphate; 7,8-Dihydroneopterin 2',3'-cyclic phosphate; 5,6,7,8-Tetrahydromonapterin; 7,8-Dihydromonapterin; 7,8-Dihydroxanthopterin; 7,8-Dihydromonapterin 3'-triphosphate; 4-(beta-D-Ribofuranosyl)phenol 5'-phosphate; (8S)-3',8-Cyclo-7,8-dihydroguanosine 5'-triphosphate; Cytidylyl molybdenum cofactor; Thio-molybdenum cofactor; 6-(1'-Hydroxy-2'-oxopropyl)-tetrahydropterin

Modules complete in this genome
* Tetrahydrofolate biosynthesis, GTP => THF (M00126)
* Molybdenum cofactor biosynthesis, GTP => molybdenum cofactor (M00880)
* PreQ1 biosynthesis, GTP => 7-Aminomethyl-7-deazaguanine (M00988)

Related pathways
* Purine metabolism; Benzoate degradation; Phenylalanine, tyrosine and tryptophan biosynthesis; One carbon pool by folate; Methane metabolism
